One subsystem of AGORA 1.03 Bacillus endophyticus 2102, a genome-scale metabolic model of Bacillus endophyticus 2102: 14 reactions and 10 genes.

1. 1-deoxy-D-xylulose 5-phosphate synthase, EC 2.2.1.7
   Glyceraldehyde 3-phosphate + H+ + pyruvate => CO2 + 1-deoxy-D-xylulose 5-phosphate  (cytosol)
   Genes: 1196029.3.peg.1063

2. 1-deoxy-D-xylulose reductoisomerase, reversible
   1-deoxy-D-xylulose 5-phosphate + H+ + NADPH <=> 2-C-methyl-D-erythritol 4-phosphate + NADP+  (cytosol)
   Genes: g.25385.CDS.1671

3. 2-C-methyl-D-erythritol 4-phosphate cytidylyltransferase, EC 2.7.7.60
   2-C-methyl-D-erythritol 4-phosphate + CTP + H+ => 4-(cytidine 5-diphospho)-2-C-methyl-D-erythritol + Diphosphate  (cytosol)
   Genes: g.25385.CDS.3147

4. 4-(cytidine 5-diphospho)-2-C-methyl-D-erythritol kinase, EC 2.7.1.148
   4-(cytidine 5-diphospho)-2-C-methyl-D-erythritol + ATP => 2-phospho-4-(cytidine 5-diphospho)-2-C-methyl-D-erythritol + ADP + H+  (cytosol)
   Genes: g.25385.CDS.4258

5. 2-C-methyl-D-erythritol 2,4-cyclodiphosphate synthase, EC 4.6.1.12
   2-phospho-4-(cytidine 5-diphospho)-2-C-methyl-D-erythritol => 2-C-methyl-D-erythritol 2,4-cyclodiphosphate + CMP  (cytosol)
   Genes: g.25385.CDS.3122

6. 2C-methyl-D-erythritol 2,4 cyclodiphosphate dehydratase
   2-C-methyl-D-erythritol 2,4-cyclodiphosphate + NADH => 1-hydroxy-2-methyl-2-(E)-butenyl 4-diphosphate + H2O + NAD+  (cytosol)
   Genes: g.25385.CDS.118

7. 1-hydroxy-2-methyl-2-(E)-butenyl 4-diphosphate reductase (dmpp), EC 1.17.1.2
   1-hydroxy-2-methyl-2-(E)-butenyl 4-diphosphate + H+ + NADH => Dimethylallyl diphosphate + H2O + NAD+  (cytosol)
   Genes: g.25385.CDS.760

8. 4-hydroxy-3-methylbut-2-enyl diphosphate reductase (NADP), reversible
   1-hydroxy-2-methyl-2-(E)-butenyl 4-diphosphate + H+ + NADPH <=> Dimethylallyl diphosphate + H2O + NADP+  (cytosol)
   Genes: g.25385.CDS.760

9. 1-hydroxy-2-methyl-2-(E)-butenyl 4-diphosphate reductase (ipdp), EC 1.17.1.2
   1-hydroxy-2-methyl-2-(E)-butenyl 4-diphosphate + H+ + NADH => H2O + Isopentenyl diphosphate + NAD+  (cytosol)
   Genes: g.25385.CDS.760

10. geranylgeranyltranstransferase, EC 2.5.1.81
   2-trans,6-trans,10-trans-geranylgeranyl diphosphate(3-) + Isopentenyl diphosphate => all-trans-Pentaprenyl diphosphate + Diphosphate  (cytosol)
   Genes: g.25385.CDS.1744 or g.25385.CDS.1011 or g.25385.CDS.1360

11. trans-pentaprenyltranstransferase, EC 2.5.1.-
   Isopentenyl diphosphate + all-trans-Pentaprenyl diphosphate => all-trans-Hexaprenyl diphosphate + Diphosphate  (cytosol)
   Genes: g.25385.CDS.1744 or g.25385.CDS.1011 or g.25385.CDS.1360

12. trans-hexaprenyltranstransferase, EC 2.5.1.-
   all-trans-Hexaprenyl diphosphate + Isopentenyl diphosphate => all-trans-Heptaprenyl diphosphate + Diphosphate  (cytosol)
   Genes: g.25385.CDS.1744 or (g.25385.CDS.1011 and g.25385.CDS.1360)

13. all-trans-Heptaprenyltransferase
   all-trans-Heptaprenyl diphosphate + Isopentenyl diphosphate => all-trans-Octaprenyl diphosphate + Diphosphate  (cytosol)
   Genes: g.25385.CDS.1744

14. isopentenyl-diphosphateNAD(P)+ oxidoreductase
   1-hydroxy-2-methyl-2-(E)-butenyl 4-diphosphate + H+ + NADPH => H2O + Isopentenyl diphosphate + NADP+  (cytosol)
   Genes: g.25385.CDS.760

Subsystem: Terpenoid backbone biosynthesis